Fatty acid metabolism - Rickettsia prowazekii Dachau
KEGG pathway rpz01212
Organism: Rickettsia prowazekii Dachau (Prokaryotes > Bacteria > Alphaproteobacteria > Rickettsia)
Genes are placed on KEGG's reference pathway by orthology. The organism may not use every step.
Class: Pathway map

Fatty acid biosynthesis, elongation (module M00083, complete in this genome)
1) Acetyl-[acyl-carrier protein] + Malonyl-[acyl-carrier protein] => Acetoacetyl-[acp]. Acetyl-[acyl-carrier protein] + Malonyl-[acyl-carrier protein] <=> Acetoacetyl-[acp] + CO2 + Acyl-carrier protein (R04355, EC 2.3.1.179). Catalysed by 3-oxoacyl-[acyl-carrier-protein] synthase II: MA3_03745.
2) Acetoacetyl-[acp] => (3R)-3-Hydroxybutanoyl-[acyl-carrier protein]. (3R)-3-Hydroxybutanoyl-[acyl-carrier protein] + NADP+ <=> Acetoacetyl-[acp] + NADPH + H+ (R04533, EC 1.1.1.100). Catalysed by 3-oxoacyl-[acyl-carrier protein] reductase: fabG (MA3_03735).
3) (3R)-3-Hydroxybutanoyl-[acyl-carrier protein] => But-2-enoyl-[acyl-carrier protein]. (3R)-3-Hydroxybutanoyl-[acyl-carrier protein] <=> But-2-enoyl-[acyl-carrier protein] + H2O (R04428, EC 4.2.1.59). Catalysed by 3-hydroxyacyl-[acyl-carrier-protein] dehydratase: fabZ (MA3_00035).
4) But-2-enoyl-[acyl-carrier protein] => Butyryl-[acp]. Butyryl-[acp] + NAD+ <=> But-2-enoyl-[acyl-carrier protein] + NADH + H+ (R04429, EC 1.3.1.9). Catalysed by enoyl-[acyl-carrier protein] reductase I: MA3_01795. Alternatively: Butyryl-[acp] + NADP+ <=> But-2-enoyl-[acyl-carrier protein] + NADPH + H+ (R04430, EC 1.3.1.10). Catalysed by enoyl-[acyl-carrier protein] reductase I: MA3_01795.
5) Butyryl-[acp] + Malonyl-[acyl-carrier protein] => 3-Oxohexanoyl-[acp]. Butyryl-[acp] + Malonyl-[acyl-carrier protein] <=> 3-Oxohexanoyl-[acp] + CO2 + Acyl-carrier protein (R04952, EC 2.3.1.179). Catalysed by 3-oxoacyl-[acyl-carrier-protein] synthase II: MA3_03745.
6) 3-Oxohexanoyl-[acp] => (3R)-3-Hydroxyhexanoyl-[acyl-carrier protein]. (3R)-3-Hydroxyhexanoyl-[acyl-carrier protein] + NADP+ <=> 3-Oxohexanoyl-[acp] + NADPH + H+ (R04953, EC 1.1.1.100). Catalysed by 3-oxoacyl-[acyl-carrier protein] reductase: fabG.
7) (3R)-3-Hydroxyhexanoyl-[acyl-carrier protein] => trans-Hex-2-enoyl-[acp]. (3R)-3-Hydroxyhexanoyl-[acyl-carrier protein] <=> trans-Hex-2-enoyl-[acp] + H2O (R04954, EC 4.2.1.59). Catalysed by 3-hydroxyacyl-[acyl-carrier-protein] dehydratase: fabZ.
8) trans-Hex-2-enoyl-[acp] => Hexanoyl-[acp]. Hexanoyl-[acp] + NAD+ <=> trans-Hex-2-enoyl-[acp] + NADH + H+ (R04955, EC 1.3.1.9). Catalysed by enoyl-[acyl-carrier protein] reductase I: MA3_01795. Alternatively: Hexanoyl-[acp] + NADP+ <=> trans-Hex-2-enoyl-[acp] + NADPH + H+ (R04956, EC 1.3.1.10). Catalysed by enoyl-[acyl-carrier protein] reductase I: MA3_01795.
9) Hexanoyl-[acp] + Malonyl-[acyl-carrier protein] => 3-Oxooctanoyl-[acp]. Hexanoyl-[acp] + Malonyl-[acyl-carrier protein] <=> 3-Oxooctanoyl-[acp] + CO2 + Acyl-carrier protein (R04957, EC 2.3.1.179). Catalysed by 3-oxoacyl-[acyl-carrier-protein] synthase II: MA3_03745.
10) 3-Oxooctanoyl-[acp] => (3R)-3-Hydroxyoctanoyl-[acyl-carrier protein]. (3R)-3-Hydroxyoctanoyl-[acyl-carrier protein] + NADP+ <=> 3-Oxooctanoyl-[acp] + NADPH + H+ (R04536, EC 1.1.1.100). Catalysed by 3-oxoacyl-[acyl-carrier protein] reductase: fabG.
11) (3R)-3-Hydroxyoctanoyl-[acyl-carrier protein] => trans-Oct-2-enoyl-[acp]. (3R)-3-Hydroxyoctanoyl-[acyl-carrier protein] <=> trans-Oct-2-enoyl-[acp] + H2O (R04537, EC 4.2.1.59). Catalysed by 3-hydroxyacyl-[acyl-carrier-protein] dehydratase: fabZ.
12) trans-Oct-2-enoyl-[acp] => Octanoyl-[acp]. Octanoyl-[acp] + NAD+ <=> trans-Oct-2-enoyl-[acp] + NADH + H+ (R04958, EC 1.3.1.9). Catalysed by enoyl-[acyl-carrier protein] reductase I: MA3_01795. Alternatively: Octanoyl-[acp] + NADP+ <=> trans-Oct-2-enoyl-[acp] + NADPH + H+ (R04959, EC 1.3.1.10). Catalysed by enoyl-[acyl-carrier protein] reductase I: MA3_01795.
13) Octanoyl-[acp] + Malonyl-[acyl-carrier protein] => 3-Oxodecanoyl-[acp]. Octanoyl-[acp] + Malonyl-[acyl-carrier protein] <=> 3-Oxodecanoyl-[acp] + CO2 + Acyl-carrier protein (R04960, EC 2.3.1.179). Catalysed by 3-oxoacyl-[acyl-carrier-protein] synthase II: MA3_03745.
14) 3-Oxodecanoyl-[acp] => (3R)-3-Hydroxydecanoyl-[acyl-carrier protein]. (3R)-3-Hydroxydecanoyl-[acyl-carrier protein] + NADP+ <=> 3-Oxodecanoyl-[acp] + NADPH (R04534, EC 1.1.1.100). Catalysed by 3-oxoacyl-[acyl-carrier protein] reductase: fabG.
15) (3R)-3-Hydroxydecanoyl-[acyl-carrier protein] => trans-Dec-2-enoyl-[acp]. (3R)-3-Hydroxydecanoyl-[acyl-carrier protein] <=> trans-Dec-2-enoyl-[acp] + H2O (R04535, EC 4.2.1.59). Catalysed by 3-hydroxyacyl-[acyl-carrier-protein] dehydratase: fabZ.
16) trans-Dec-2-enoyl-[acp] => Decanoyl-[acp]. Decanoyl-[acp] + NAD+ <=> trans-Dec-2-enoyl-[acp] + NADH + H+ (R04961, EC 1.3.1.9). Catalysed by enoyl-[acyl-carrier protein] reductase I: MA3_01795. Alternatively: Decanoyl-[acp] + NADP+ <=> trans-Dec-2-enoyl-[acp] + NADPH + H+ (R04962, EC 1.3.1.10). Catalysed by enoyl-[acyl-carrier protein] reductase I: MA3_01795.
17) Decanoyl-[acp] + Malonyl-[acyl-carrier protein] => 3-Oxododecanoyl-[acp]. Decanoyl-[acp] + Malonyl-[acyl-carrier protein] <=> 3-Oxododecanoyl-[acp] + CO2 + Acyl-carrier protein (R04963, EC 2.3.1.179). Catalysed by 3-oxoacyl-[acyl-carrier-protein] synthase II: MA3_03745.
18) 3-Oxododecanoyl-[acp] => (3R)-3-Hydroxydodecanoyl-[acyl-carrier protein]. (3R)-3-Hydroxydodecanoyl-[acyl-carrier protein] + NADP+ <=> 3-Oxododecanoyl-[acp] + NADPH + H+ (R04964, EC 1.1.1.100). Catalysed by 3-oxoacyl-[acyl-carrier protein] reductase: fabG.
19) (3R)-3-Hydroxydodecanoyl-[acyl-carrier protein] => trans-Dodec-2-enoyl-[acp]. (3R)-3-Hydroxydodecanoyl-[acyl-carrier protein] <=> trans-Dodec-2-enoyl-[acp] + H2O (R04965, EC 4.2.1.59). Catalysed by 3-hydroxyacyl-[acyl-carrier-protein] dehydratase: fabZ.
20) trans-Dodec-2-enoyl-[acp] => Dodecanoyl-[acyl-carrier protein]. Dodecanoyl-[acyl-carrier protein] + NAD+ <=> trans-Dodec-2-enoyl-[acp] + NADH + H+ (R04724, EC 1.3.1.9). Catalysed by enoyl-[acyl-carrier protein] reductase I: MA3_01795. Alternatively: Dodecanoyl-[acyl-carrier protein] + NADP+ <=> trans-Dodec-2-enoyl-[acp] + NADPH + H+ (R04725, EC 1.3.1.10). Catalysed by enoyl-[acyl-carrier protein] reductase I: MA3_01795.
21) Dodecanoyl-[acyl-carrier protein] + Malonyl-[acyl-carrier protein] => 3-Oxotetradecanoyl-[acp]. Dodecanoyl-[acyl-carrier protein] + Malonyl-[acyl-carrier protein] <=> 3-Oxotetradecanoyl-[acp] + CO2 + Acyl-carrier protein (R04726, EC 2.3.1.179). Catalysed by 3-oxoacyl-[acyl-carrier-protein] synthase II: MA3_03745.
22) 3-Oxotetradecanoyl-[acp] => (3R)-3-Hydroxytetradecanoyl-[acyl-carrier protein]. (3R)-3-Hydroxytetradecanoyl-[acyl-carrier protein] + NADP+ <=> 3-Oxotetradecanoyl-[acp] + NADPH + H+ (R04566, EC 1.1.1.100). Catalysed by 3-oxoacyl-[acyl-carrier protein] reductase: fabG.
23) (3R)-3-Hydroxytetradecanoyl-[acyl-carrier protein] => trans-Tetradec-2-enoyl-[acp]. (3R)-3-Hydroxytetradecanoyl-[acyl-carrier protein] <=> trans-Tetradec-2-enoyl-[acp] + H2O (R04568, EC 4.2.1.59). Catalysed by 3-hydroxyacyl-[acyl-carrier-protein] dehydratase: fabZ.
24) trans-Tetradec-2-enoyl-[acp] => Tetradecanoyl-[acp]. Tetradecanoyl-[acp] + NAD+ <=> trans-Tetradec-2-enoyl-[acp] + NADH + H+ (R04966, EC 1.3.1.9). Catalysed by enoyl-[acyl-carrier protein] reductase I: MA3_01795. Alternatively: Tetradecanoyl-[acp] + NADP+ <=> trans-Tetradec-2-enoyl-[acp] + NADPH + H+ (R04967, EC 1.3.1.10). Catalysed by enoyl-[acyl-carrier protein] reductase I: MA3_01795.
25) Tetradecanoyl-[acp] + Malonyl-[acyl-carrier protein] => 3-Oxohexadecanoyl-[acp]. Tetradecanoyl-[acp] + Malonyl-[acyl-carrier protein] <=> 3-Oxohexadecanoyl-[acp] + CO2 + Acyl-carrier protein (R04968, EC 2.3.1.179). Catalysed by 3-oxoacyl-[acyl-carrier-protein] synthase II: MA3_03745.
26) 3-Oxohexadecanoyl-[acp] => (3R)-3-Hydroxypalmitoyl-[acyl-carrier protein]. (3R)-3-Hydroxypalmitoyl-[acyl-carrier protein] + NADP+ <=> 3-Oxohexadecanoyl-[acp] + NADPH + H+ (R04543, EC 1.1.1.100). Catalysed by 3-oxoacyl-[acyl-carrier protein] reductase: fabG.
27) (3R)-3-Hydroxypalmitoyl-[acyl-carrier protein] => trans-Hexadec-2-enoyl-[acp]. (3R)-3-Hydroxypalmitoyl-[acyl-carrier protein] <=> trans-Hexadec-2-enoyl-[acp] + H2O (R04544, EC 4.2.1.59). Catalysed by 3-hydroxyacyl-[acyl-carrier-protein] dehydratase: fabZ.
28) trans-Hexadec-2-enoyl-[acp] => Hexadecanoyl-[acp]. Hexadecanoyl-[acp] + NAD+ <=> trans-Hexadec-2-enoyl-[acp] + NADH + H+ (R04969, EC 1.3.1.9). Catalysed by enoyl-[acyl-carrier protein] reductase I: MA3_01795. Alternatively: Hexadecanoyl-[acp] + NADP+ <=> trans-Hexadec-2-enoyl-[acp] + NADPH + H+ (R04970, EC 1.3.1.10). Catalysed by enoyl-[acyl-carrier protein] reductase I: MA3_01795.

Fatty acid biosynthesis, initiation (module M00082, partly present)
1) Acetyl-CoA => Malonyl-CoA. Reaction R00742. No gene is listed for this step.
2) Malonyl-CoA => Malonyl-[acyl-carrier protein]. Malonyl-CoA + Acyl-carrier protein <=> CoA + Malonyl-[acyl-carrier protein] (R01626, EC 2.3.1.39). Catalysed by [acyl-carrier-protein] S-malonyltransferase: MA3_03595.
3) From the substrate of step 1: Acetyl-CoA => Acetyl-[acyl-carrier protein]. Reaction R01624. No gene is listed for this step.
4) Acetyl-[acyl-carrier protein] + Malonyl-[acyl-carrier protein] => Acetoacetyl-[acp]. Reaction R04355 (MA3_03745), as in step 1 of module M00083.
* Alternative to steps 3-4: Acetyl-CoA + Malonyl-[acyl-carrier protein] => Acetoacetyl-[acp]. Acetyl-CoA + Malonyl-[acyl-carrier protein] <=> Acetoacetyl-[acp] + CoA + CO2 (R10707, EC 2.3.1.180). Catalysed by 3-oxoacyl-[acyl-carrier-protein] synthase III: MA3_03780.

Further reactions
* trans-Hexadec-2-enoyl-CoA <=> (S)-3-Hydroxyhexadecanoyl-CoA. (S)-3-Hydroxyhexadecanoyl-CoA <=> trans-Hexadec-2-enoyl-CoA + H2O (R04738, EC 4.2.1.17). Catalysed by 3-hydroxyacyl-CoA dehydrogenase / enoyl-CoA hydratase / 3-hydroxybutyryl-CoA epimerase: MA3_02710.
* (S)-3-Hydroxyhexadecanoyl-CoA <=> 3-Oxopalmitoyl-CoA. (S)-3-Hydroxyhexadecanoyl-CoA + NAD+ <=> 3-Oxopalmitoyl-CoA + NADH + H+ (R04737, EC 1.1.1.35). Catalysed by 3-hydroxyacyl-CoA dehydrogenase / enoyl-CoA hydratase / 3-hydroxybutyryl-CoA epimerase: MA3_02710.
* trans-Tetradec-2-enoyl-CoA <=> (S)-3-Hydroxytetradecanoyl-CoA. (S)-3-Hydroxytetradecanoyl-CoA <=> trans-Tetradec-2-enoyl-CoA + H2O (R04740, EC 4.2.1.17). Catalysed by 3-hydroxyacyl-CoA dehydrogenase / enoyl-CoA hydratase / 3-hydroxybutyryl-CoA epimerase: MA3_02710.
* (S)-3-Hydroxytetradecanoyl-CoA <=> 3-Oxotetradecanoyl-CoA. (S)-3-Hydroxytetradecanoyl-CoA + NAD+ <=> 3-Oxotetradecanoyl-CoA + NADH (R04739, EC 1.1.1.35). Catalysed by 3-hydroxyacyl-CoA dehydrogenase / enoyl-CoA hydratase / 3-hydroxybutyryl-CoA epimerase: MA3_02710.
* 2-trans-Dodecenoyl-CoA <=> (S)-3-Hydroxydodecanoyl-CoA. (S)-3-Hydroxydodecanoyl-CoA <=> 2-trans-Dodecenoyl-CoA + H2O (R04170, EC 4.2.1.17). Catalysed by 3-hydroxyacyl-CoA dehydrogenase / enoyl-CoA hydratase / 3-hydroxybutyryl-CoA epimerase: MA3_02710.
* (S)-3-Hydroxydodecanoyl-CoA <=> 3-Oxododecanoyl-CoA. (S)-3-Hydroxydodecanoyl-CoA + NAD+ <=> 3-Oxododecanoyl-CoA + NADH + H+ (R04741, EC 1.1.1.35). Catalysed by 3-hydroxyacyl-CoA dehydrogenase / enoyl-CoA hydratase / 3-hydroxybutyryl-CoA epimerase: MA3_02710.
* trans-Dec-2-enoyl-CoA <=> (S)-Hydroxydecanoyl-CoA. (S)-Hydroxydecanoyl-CoA <=> trans-Dec-2-enoyl-CoA + H2O (R04744, EC 4.2.1.17). Catalysed by 3-hydroxyacyl-CoA dehydrogenase / enoyl-CoA hydratase / 3-hydroxybutyryl-CoA epimerase: MA3_02710.
* trans-Oct-2-enoyl-CoA <=> (S)-3-Hydroxyoctanoyl-CoA. (S)-3-Hydroxyoctanoyl-CoA <=> trans-Oct-2-enoyl-CoA + H2O (R04746, EC 4.2.1.17). Catalysed by 3-hydroxyacyl-CoA dehydrogenase / enoyl-CoA hydratase / 3-hydroxybutyryl-CoA epimerase: MA3_02710.
* (S)-3-Hydroxyoctanoyl-CoA <=> 3-Oxooctanoyl-CoA. (S)-3-Hydroxyoctanoyl-CoA + NAD+ <=> 3-Oxooctanoyl-CoA + NADH + H+ (R04745, EC 1.1.1.35). Catalysed by 3-hydroxyacyl-CoA dehydrogenase / enoyl-CoA hydratase / 3-hydroxybutyryl-CoA epimerase: MA3_02710.
* trans-Hex-2-enoyl-CoA <=> (S)-Hydroxyhexanoyl-CoA. (S)-Hydroxyhexanoyl-CoA <=> trans-Hex-2-enoyl-CoA + H2O (R04749, EC 4.2.1.17). Catalysed by 3-hydroxyacyl-CoA dehydrogenase / enoyl-CoA hydratase / 3-hydroxybutyryl-CoA epimerase: MA3_02710.
* (S)-Hydroxyhexanoyl-CoA <=> 3-Oxohexanoyl-CoA. (S)-Hydroxyhexanoyl-CoA + NAD+ <=> 3-Oxohexanoyl-CoA + NADH + H+ (R04748, EC 1.1.1.35). Catalysed by 3-hydroxyacyl-CoA dehydrogenase / enoyl-CoA hydratase / 3-hydroxybutyryl-CoA epimerase: MA3_02710.
* 3-Oxohexanoyl-CoA <=> Butanoyl-CoA + Acetyl-CoA. Acetyl-CoA + Butanoyl-CoA <=> CoA + 3-Oxohexanoyl-CoA (R01177, EC 2.3.1.9). Catalysed by acetyl-CoA C-acetyltransferase: MA3_03605.
* Crotonoyl-CoA <=> (S)-3-Hydroxybutanoyl-CoA. (S)-3-Hydroxybutanoyl-CoA <=> Crotonoyl-CoA + H2O (R03026, EC 4.2.1.17). Catalysed by 3-hydroxyacyl-CoA dehydrogenase / enoyl-CoA hydratase / 3-hydroxybutyryl-CoA epimerase: MA3_02710.
* (S)-3-Hydroxybutanoyl-CoA <=> Acetoacetyl-CoA. (S)-3-Hydroxybutanoyl-CoA + NAD+ <=> Acetoacetyl-CoA + NADH + H+ (R01975, EC 1.1.1.35). Catalysed by 3-hydroxyacyl-CoA dehydrogenase / enoyl-CoA hydratase / 3-hydroxybutyryl-CoA epimerase: MA3_02710.
* Acetoacetyl-CoA <=> Acetyl-CoA. 2 Acetyl-CoA <=> CoA + Acetoacetyl-CoA (R00238, EC 2.3.1.9). Catalysed by acetyl-CoA C-acetyltransferase: MA3_03605.
* Hexadecanoyl-[acp] => 3-Oxostearoyl-[acp]. Hexadecanoyl-[acp] + Malonyl-[acyl-carrier protein] <=> 3-Oxostearoyl-[acp] + Acyl-carrier protein + CO2 (R07762, EC 2.3.1.179). Catalysed by 3-oxoacyl-[acyl-carrier-protein] synthase II: MA3_03745.
* 3-Oxostearoyl-[acp] => (3R)-3-Hydroxyoctadecanoyl-[acyl-carrier protein]. 3-Oxostearoyl-[acp] + NADPH + H+ <=> (3R)-3-Hydroxyoctadecanoyl-[acyl-carrier protein] + NADP+ (R07763, EC 1.1.1.100). Catalysed by 3-oxoacyl-[acyl-carrier protein] reductase: fabG.
* (3R)-3-Hydroxyoctadecanoyl-[acyl-carrier protein] => (2E)-Octadecenoyl-[acp]. (3R)-3-Hydroxyoctadecanoyl-[acyl-carrier protein] <=> (2E)-Octadecenoyl-[acp] + H2O (R07764, EC 2.3.1.-, 4.2.1.-). Catalysed by 3-hydroxyacyl-[acyl-carrier-protein] dehydratase: fabZ.
* (2E)-Octadecenoyl-[acp] => Octadecanoyl-[acyl-carrier protein]. (2E)-Octadecenoyl-[acp] + NADH + H+ <=> Octadecanoyl-[acyl-carrier protein] + NAD+ (R07765, EC 1.3.1.9). Catalysed by enoyl-[acyl-carrier protein] reductase I: MA3_01795.
* Links Stearoyl-CoA and Oleoyl-CoA. Stearoyl-CoA + 2 Ferrocytochrome b5 + Oxygen + 2 H+ <=> Oleoyl-CoA + 2 Ferricytochrome b5 + 2 H2O (R02222, EC 1.14.19.1). Catalysed by stearoyl-CoA desaturase (Delta-9 desaturase): MA3_00180.

Modules complete in this genome
* Fatty acid biosynthesis, elongation (M00083)
